One subsystem of Lactobacillus kunkeei strain AR114 (Tjmoutinho/Lactobacillus), a genome-scale metabolic model of Apilactobacillus kunkeei: 6 reactions and 6 genes.
The model file names no subsystems; reactions are grouped by the subsystem or pathway that their identifiers have in BiGG, VMH, KEGG or MetaCyc, so a group may be only a fragment of its pathway.

1. (S)-2-Methyl-3-oxopropanoyl-CoA:pyruvate carboxyltransferase, EC 2.1.3.1
   Pyruvate + D-methylmalonyl-CoA <=> Oxaloacetate + Propionyl-CoA  (cytosol)
   Genes: 148814_._6_._peg_._809

2. Malonyl-CoA:pyruvate carboxytransferase, EC 2.1.3.1
   Pyruvate + Malonyl-CoA <=> Acetyl-CoA + Oxaloacetate  (cytosol)
   Genes: 148814_._6_._peg_._809

3. propanoyl-CoA:phosphate propanoyltransferase, EC 2.3.1.-, 2.3.1.222, 2.3.1.8
   Phosphate + Propionyl-CoA <=> CoA + Propionyl phosphate  (cytosol)
   Genes: 148814_._6_._peg_._1087

4. ATP:propanoate phosphotransferase, EC 2.7.2.1, 2.7.2.15
   ATP + Propionate <=> ADP + Propionyl phosphate  (cytosol)
   Genes: 148814_._6_._peg_._1136

5. 3-oxopropanoate:NADP+ oxidoreductase (CoA-malonylating), EC 1.2.1.-, 1.2.1.18, 1.2.1.75
   NADP + CoA + 3-Oxopropanoate <=> NADPH + H+ + Malonyl-CoA  (cytosol)
   Genes: 148814_._6_._peg_._452

6. 2-Hydroxybutyrate:NAD+ oxidoreductase, EC 1.1.1.27
   NAD + 2-Hydroxybutyrate <=> NADH + H+ + 2-Oxobutyrate  (cytosol)
   Genes: 148814_._6_._peg_._1330 or 148814_._6_._peg_._19

Subsystem: Propanoate metabolism